Citrate cycle (TCA cycle) in butyrate-producing bacterium SSC/2
Subsystem of Path2Models BMID000000142178, a genome-scale metabolic model of butyrate-producing bacterium SSC/2. It holds 18 reactions and 20 genes.
The model assigns no subsystems; reactions are grouped by the KEGG pathway of their KEGG reaction, so a group may be only a fragment of its pathway. Arrows are two-way because the pipeline did not curate directions.

- H(+) + oxalatosuccinate(3-) ⇌ CO(2) + 2-oxoglutarate in the intracellular. oxalosuccinate carboxy-lyase (2-oxoglutarate-forming) (EC 1.1.1.41, 1.1.1.42, 4.1.1.-), encoded by CL2_24360.
- NAD(+) + isocitrate(3-) ⇌ NADH(2-) + CO(2) + 2-oxoglutarate in the intracellular. Isocitrate:NAD+ oxidoreductase (decarboxylating) (EC 1.1.1.286, 1.1.1.41), encoded by CL2_24360.
- CO(2) + ADP + phosphoenolpyruvate ⇌ ATP + oxaloacetate in the intracellular. ATP:oxaloacetate carboxy-lyase (transphosphorylating;phosphoenolpyruvate-forming) (EC 4.1.1.49), encoded by CL2_18690.
- H2O + acetyl-CoA(4-) + oxaloacetate ⇌ H(+) + CoA + citrate in the intracellular. acetyl-CoA:oxaloacetate C-acetyltransferase (thioester-hydrolysing) (EC 2.3.3.1, 2.3.3.3, 4.1.3.7), encoded by CL2_25210 or CL2_28290.
- H2O + cis-aconitate(3-) ⇌ citrate in the intracellular. citrate hydro-lyase (cis-aconitate-forming) (EC 4.2.1.3, 4.2.1.4), encoded by CL2_10780.
- CoA + citrate + ATP ⇌ acetyl-CoA(4-) + oxaloacetate + ADP + phosphate in the intracellular. acetyl-CoA:oxaloacetate C-acetyltransferase [(pro-S)-carboxymethyl-forming, ADP-phosphorylating] (EC 2.3.3.8, 4.1.3.6), encoded by CL2_25210 or CL2_28290.
- H(+) + CO(2) + reduced ferredoxin + acetyl-CoA(4-) ⇌ CoA + oxidized ferredoxin + pyruvate in the intracellular. pyruvate:ferredoxin 2-oxidoreductase (CoA-acetylating) (EC 1.2.7.-, 1.2.7.1), encoded by CL2_15570 or CL2_15580 or CL2_15590 or CL2_07090 or CL2_09780 or CL2_15450 or CL2_31230 or CL2_05360.
- pyruvate + ATP + bicarbonate ⇌ H(+) + oxaloacetate + ADP + phosphate in the intracellular. Pyruvate:carbon-dioxide ligase (ADP-forming) (EC 6.4.1.1), encoded by CL2_00360.
- H(+) + oxaloacetate + GTP ⇌ CO(2) + GDP(2-) + phosphoenolpyruvate in the intracellular. GTP:oxaloacetate carboxy-lyase (adding GTP;phosphoenolpyruvate-forming) (EC 4.1.1.32), encoded by CL2_18690.
- H(+) + H(+) + pyruvate + Thiamine diphosphate ⇌ CO(2) + 2-Hydroxyethyl-ThPP in the intracellular. pyruvate:thiamin diphosphate acetaldehydetransferase (decarboxylating) (EC 1.2.4.1, 2.2.1.6, 4.1.1.1), encoded by CL2_03010 or CL2_10500 or CL2_11030 or CL2_15570 or CL2_15580 or CL2_15590.
- H(+) + [Dihydrolipoyllysine-residue acetyltransferase] S-acetyldihydrolipoyllysine + Thiamine diphosphate ⇌ 2-Hydroxyethyl-ThPP + Enzyme N6-(lipoyl)lysine in the intracellular. R03270 (EC 1.2.4.1), encoded by CL2_15570 or CL2_15580 or CL2_15590.
- H(+) + NADH(2-) + Enzyme N6-(lipoyl)lysine ⇌ dihydrolipoylprotein + NAD(+) in the intracellular. enzyme N6-(dihydrolipoyl)lysine:NAD+ oxidoreductase (EC 1.8.1.4), encoded by CL2_15570 or CL2_15580 or CL2_15590.
- dihydrolipoylprotein + acetyl-CoA(4-) ⇌ CoA + [Dihydrolipoyllysine-residue acetyltransferase] S-acetyldihydrolipoyllysine in the intracellular. acetyl-CoA:enzyme N6-(dihydrolipoyl)lysine S-acetyltransferase (EC 2.3.1.12), encoded by CL2_15570 or CL2_15580 or CL2_15590.
- H(+) + CO(2) + phosphoenolpyruvate + IDP ⇌ ITP(3-) + oxaloacetate in the intracellular. ITP:oxaloacetate carboxy-lyase (adding ITP; phosphoenolpyruvate-forming) (EC 4.1.1.32, 4.1.1.49), encoded by CL2_18690.
- H(+) + oxalatosuccinate(3-) + NADPH ⇌ NADP(+) + isocitrate(3-) in the intracellular. Isocitrate:NADP+ oxidoreductase (EC 1.1.1.42), encoded by CL2_24360.
- H2O + cis-aconitate(3-) ⇌ isocitrate(3-) in the intracellular. isocitrate hydro-lyase (cis-aconitate-forming) (EC 4.2.1.3), encoded by CL2_10780.
- succinate(2-) + Ubiquinone ⇌ Ubiquinol + fumarate(2-) in the intracellular. Succinate:ubiquinone oxidoreductase (EC 1.3.5.1), encoded by CL2_03580.
- H2O + fumarate(2-) ⇌ (S)-malate in the intracellular. (S)-malate hydro-lyase (fumarate-forming) (EC 4.2.1.2), encoded by CL2_00800 or CL2_00810.

Genes: CL2_18690, CL2_15570, CL2_15580, CL2_15590, CL2_07090, CL2_09780, CL2_15450, CL2_31230, CL2_05360, CL2_24360, CL2_00800, CL2_00810, CL2_10780, CL2_25210, CL2_28290, CL2_00360, CL2_03010, CL2_10500, CL2_11030, CL2_03580